KBase model GCF_000022565.1: Purine metabolism
Organism: Acidobacterium capsulatum ATCC 51196
51 reactions and 40 genes.
The model file names no subsystems; reactions are grouped by the subsystem or pathway that their identifiers have in BiGG, VMH, KEGG or MetaCyc, so a group may be only a fragment of its pathway.

- H2O + Guanosine 3',5'-bis(diphosphate) → PPi + GDP in the cytosol. guanosine-3',5'-bis(diphosphate) 3'-diphosphohydrolase (EC 3.1.7.2), encoded by ACP_RS13745.
- ATP + AMP + H+ ⇌ 2 ADP in the cytosol. ATP:AMP phosphotransferase (EC 2.7.4.3), encoded by ACP_RS06840.
- H+ + 5'-Phosphoribosyl-4-carboxy-5-aminoimidazole → CO2 + AIR in the cytosol. 1-(5-Phospho-D-ribosyl)-5-amino-4-imidazolecarboxylate carboxy-lyase (EC 4.1.1.21), encoded by (ACP_RS11230 and ACP_RS11225) or ACP_RS11225 or ACP_RS11230.
- ATP + 5'-Phosphoribosylformylglycinamidine ⇌ ADP + Phosphate + H+ + AIR in the cytosol. 2-(Formamido)-N1-(5-phosphoribosyl)acetamidine cyclo-ligase (ADP-forming) (EC 6.3.3.1), encoded by ACP_RS06575.
- 5-Hydroxy-2-oxo-4-ureido-2,5-dihydro-1H-imidazole-5-carboxylate → CO2 + (R)-Allantoin in the cytosol. rxn04457, no gene assigned.
- ATP + Deoxyguanosine ⇌ ADP + H+ + dGMP in the cytosol. ATP:deoxyguanosine 5'-phosphotransferase (EC 2.7.1.113), encoded by ACP_RS10720.
- ATP + H+ + dGMP ⇌ ADP + dGDP in the cytosol. ATP:(d)GMP phosphotransferase (EC 2.7.4.12, 2.7.4.8), encoded by ACP_RS02970.
- ATP + dGDP ⇌ ADP + dGTP in the cytosol. ATP:dGDP phosphotransferase (EC 2.7.4.6), encoded by ACP_RS12455.
- H2O + Adenosine ⇌ D-Ribose + Adenine in the cytosol. Adenosine ribohydrolase (EC 3.2.2.1, 3.2.2.7, 3.2.2.8), encoded by ACP_RS12635.
- H2O + Xanthosine ⇌ D-Ribose + XAN in the cytosol. Xanthosine ribohydrolase (EC 3.2.2.1, 3.2.2.8), encoded by ACP_RS12635.
- H2O + Inosine ⇌ D-Ribose + HYXN in the cytosol. Inosine ribohydrolase (EC 3.2.2.1, 3.2.2.2, 3.2.2.8), encoded by ACP_RS12635.
- H2O + Guanosine ⇌ D-Ribose + Guanine in the cytosol. Guanosine ribohydrolase (EC 3.2.2.1, 3.2.2.8), encoded by ACP_RS12635.
- Phosphate + Guanosine ⇌ Guanine + Ribose 1-phosphate in the cytosol. guanosine:phosphate alpha-D-ribosyltransferase (EC 2.4.2.1, 2.4.2.15), encoded by ACP_RS08270.
- PRPP + Guanine → PPi + H+ + GMP in the cytosol. GMP:diphosphate 5-phospho-alpha-D-ribosyltransferase (EC 2.4.2.22, 2.4.2.7, 2.4.2.8), encoded by ACP_RS00795.
- ATP + H+ + GMP ⇌ ADP + GDP in the cytosol. ATP:GMP phosphotransferase (EC 2.7.4.8), encoded by ACP_RS02970.
- Phosphate + Deoxyguanosine ⇌ Guanine + deoxyribose-1-phosphate in the cytosol. Deoxyguanosine:orthophosphate ribosyltransferase (EC 2.4.2.1, 2.4.2.4), encoded by ACP_RS08270.
- Phosphate + Deoxyadenosine ⇌ Adenine + deoxyribose-1-phosphate in the cytosol. Deoxyadenosine:orthophosphate ribosyltransferase (EC 2.4.2.1), encoded by ACP_RS08270.
- PRPP + Adenine → PPi + AMP + H+ in the cytosol. AMP:diphosphate phospho-D-ribosyltransferase (EC 2.4.2.7, 2.4.2.8), encoded by ACP_RS13675.
- Phosphate + Adenosine ⇌ Adenine + Ribose 1-phosphate in the cytosol. Adenosine:phosphate alpha-D-ribosyltransferase (EC 2.4.2.1), encoded by ACP_RS08270.
- Phosphate + Inosine ⇌ HYXN + Ribose 1-phosphate in the cytosol. inosine:phosphate alpha-D-ribosyltransferase (EC 2.4.2.1, 2.4.2.15), encoded by ACP_RS08270.
- PRPP + HYXN → PPi + H+ + IMP in the cytosol. IMP:diphosphate phospho-D-ribosyltransferase (EC 2.4.2.8), encoded by ACP_RS00795.
- GTP + L-Aspartate + IMP → Phosphate + GDP + 2 H+ + Adenylosuccinate in the cytosol. IMP:L-aspartate ligase (GDP-forming) (EC 6.3.4.4), encoded by ACP_RS10760.
- Adenylosuccinate ⇌ AMP + Fumarate in the cytosol. N6-(1,2-dicarboxyethyl)AMP AMP-lyase (fumarate-forming) (EC 4.3.2.2), encoded by ACP_RS11700.
- SAICAR ⇌ H+ + Fumarate + AICAR in the cytosol. 1-(5'-Phosphoribosyl)-5-amino-4-(N-succinocarboxamide)-imidazole AMP-lyase (EC 4.3.2.2), encoded by ACP_RS11700.
- 10-Formyltetrahydrofolate + AICAR ⇌ Tetrahydrofolate + FAICAR in the cytosol. 10-Formyltetrahydrofolate:5'-phosphoribosyl-5-amino-4-imidazolecarboxamide formyltransferase (EC 2.1.2.3), encoded by ACP_RS15755.
- 10-Formyltetrahydrofolate + GAR ⇌ H+ + Tetrahydrofolate + N-Formyl-GAR in the cytosol. 10-Formyltetrahydrofolate:5'-phosphoribosylglycinamide formyltransferase (EC 2.1.2.2), encoded by ACP_RS06590.
- H2O + ATP + L-Glutamine + N-Formyl-GAR → ADP + Phosphate + L-Glutamate + H+ + 5'-Phosphoribosylformylglycinamidine in the cytosol. 5'-Phosphoribosylformylglycinamide:L-glutamine amido-ligase (ADP-forming) (EC 6.3.5.3), encoded by ACP_RS07175 and ACP_RS06650 and ACP_RS03480.
- H2O + IMP ⇌ FAICAR in the cytosol. IMP 1,2-hydrolase (decyclizing) (EC 2.1.2.3, 3.5.4.10), encoded by ACP_RS15755.
- H2O + NAD + IMP ⇌ NADH + H+ + XMP in the cytosol. IMP:NAD+ oxidoreductase (EC 1.1.1.205), encoded by ACP_RS15835.
- H2O + ATP + L-Glutamine + XMP → PPi + AMP + L-Glutamate + 3 H+ + GMP in the cytosol. Xanthosine-5'-phosphate:L-glutamine amido-ligase (AMP-forming) (EC 6.3.5.2), encoded by ACP_RS05325.
- H2O + NAD + HYXN ⇌ NADH + H+ + XAN in the cytosol. hypoxanthine:NAD+ oxidoreductase (EC 1.17.1.4), encoded by ACP_RS11045.
- H2O + NAD + XAN → NADH + H+ + Urate in the cytosol. xanthine:NAD+ oxidoreductase (EC 1.1.1.204, 1.17.1.4), encoded by ACP_RS11045.
- PRPP + XAN → PPi + H+ + XMP in the cytosol. XMP:pyrophosphate phosphoribosyltransferase (EC 2.4.2.22, 2.4.2.8), encoded by ACP_RS00795.
- Phosphate + Xanthosine ⇌ XAN + Ribose 1-phosphate in the cytosol. Xanthosine:orthophosphate ribosyltransferase (EC 2.4.2.-, 2.4.2.1), encoded by ACP_RS08270.
- Phosphate + Deoxyinosine ⇌ HYXN + deoxyribose-1-phosphate in the cytosol. Deoxyinosine:orthophosphate ribosyltransferase (EC 2.4.2.1, 2.4.2.4), encoded by ACP_RS08270.
- H2O + L-Glutamine + PRPP → PPi + L-Glutamate + H+ + 5-Phosphoribosylamine in the cytosol. 5-phosphoribosylamine:diphosphate phospho-alpha-D-ribosyltransferase (glutamate-amidating) (EC 2.4.2.14), encoded by ACP_RS06645.
- ATP + Glycine + 5-Phosphoribosylamine → ADP + Phosphate + H+ + GAR in the cytosol. 5-Phospho-D-ribosylamine:glycine ligase (ADP-forming) (EC 6.3.4.13), encoded by ACP_RS09670.
- ATP + GDP ⇌ ADP + GTP in the cytosol. ATP:GDP phosphotransferase (EC 2.7.4.6), encoded by ACP_RS12455.
- ATP + L-Aspartate + 5'-Phosphoribosyl-4-carboxy-5-aminoimidazole → ADP + Phosphate + H+ + SAICAR in the cytosol. 1-(5-Phosphoribosyl)-5-amino-4-carboxyimidazole:L-aspartate ligase (ADP-forming) (EC 6.3.2.6), encoded by ACP_RS03340.
- ATP + IDP ⇌ ADP + ITP in the cytosol. ATP:IDP phosphotransferase (EC 2.7.4.6), encoded by ACP_RS12455.
- H2O + ADPribose → AMP + 2 H+ + ribose-5-phosphate in the cytosol. ADPribose ribophosphohydrolase (EC 3.6.1.-, 3.6.1.13, 3.6.1.21), encoded by ACP_RS07790 and ACP_RS13215.
- ATP + Deoxyadenosine ⇌ ADP + H+ + dAMP in the cytosol. ATP:deoxyadenosine 5'-phosphotransferase (EC 2.7.1.76), encoded by ACP_RS10720.
- ATP + H+ + dAMP ⇌ ADP + dADP in the cytosol. ATP:dAMP phosphotransferase (EC 2.7.4.11, 2.7.4.3), encoded by ACP_RS06840.
- ATP + dADP ⇌ ADP + dATP in the cytosol. ATP:dADP phosphotransferase (EC 2.7.4.6), encoded by ACP_RS12455.
- ADP + trdrd → H2O + dADP + trdox in the cytosol. 2'-Deoxyadenosine 5'-diphosphate:oxidized-thioredoxin 2'-oxidoreductase (EC 1.17.4.1), encoded by ACP_RS10065 or ACP_RS10070.
- ATP + Sulfate ⇌ PPi + APS in the cytosol. ATP:sulfate adenylyltransferase (EC 2.7.7.4), encoded by ACP_RS08650 or ACP_RS08645.
- ATP + GTP ⇌ AMP + 2 H+ + Guanosine 5'-triphosphate,3'-diphosphate in the cytosol. ATP:GTP 3'-diphosphotransferase (EC 2.7.6.5), encoded by ACP_RS13745.
- ATP → PPi + H+ + cAMP in the cytosol. ATP diphosphate-lyase (cyclizing; 3',5'-cyclic-AMP-forming) (EC 4.6.1.1), encoded by (ACP_RS04355 and ACP_RS03495 and ACP_RS07650 and ACP_RS16760 and ACP_RS14200 and ACP_RS04150 and ACP_RS06165) or (ACP_RS04355 and ACP_RS03495 and ACP_RS16760 and ACP_RS14200 and ACP_RS04150 and ACP_RS06165 and ACP_RS07650).
- GDP + trdrd → H2O + dGDP + trdox in the cytosol. 2'-Deoxyguanosine 5'-diphosphate:oxidized-thioredoxin 2'-oxidoreductase (EC 1.17.4.1), encoded by ACP_RS10065 or ACP_RS10070.
- H2O + H+ + Deoxyadenosine → NH3 + Deoxyinosine in the cytosol. Deoxyadenosine aminohydrolase (EC 3.5.4.4), encoded by ACP_RS09650 and ACP_RS09410.
- H2O + H+ + Adenosine → NH3 + Inosine in the cytosol. Adenosine aminohydrolase (EC 3.5.4.4), encoded by ACP_RS09650 and ACP_RS09410.

Genes: ACP_RS00795, ACP_RS08270, ACP_RS11700, ACP_RS11045, ACP_RS13745, ACP_RS06840, ACP_RS11230, ACP_RS11225, ACP_RS05325, ACP_RS10720, ACP_RS12635, ACP_RS13675, ACP_RS06645, ACP_RS12455, ACP_RS10760, ACP_RS02970, ACP_RS03340, ACP_RS15755, ACP_RS07790, ACP_RS13215, ACP_RS09670, ACP_RS10065, ACP_RS10070, ACP_RS08650, ACP_RS08645, ACP_RS04355, ACP_RS03495, ACP_RS07650, ACP_RS16760, ACP_RS14200, ACP_RS04150, ACP_RS06165, ACP_RS06575, ACP_RS15835, ACP_RS07175, ACP_RS06650, ACP_RS03480, ACP_RS06590, ACP_RS09650, ACP_RS09410